KBase model GCF_000763535.1: Peptidoglycan biosynthesis
Organism: Vibrio coralliilyticus
7 reactions and 4 genes.
The model file names no subsystems; reactions are grouped by the subsystem or pathway that their identifiers have in BiGG, VMH, KEGG or MetaCyc, so a group may be only a fragment of its pathway.

reaction | equation | compartment | EC | gene rule | PMID
Undecaprenyl-diphosphate phosphohydrolase | H2O + Bactoprenyl diphosphate => Phosphate + 2 H+ + Undecaprenylphosphate | cytosol | 3.6.1.27 | JV59_RS01345 | -
UDPMurAc(oyl-L-Ala-D-gamma-Glu-L-Lys-D-Ala-D-Ala):undecaprenyl-phosphate phospho-N-acetylmuramoyl-pentapeptide-transferase | Undecaprenylphosphate + UDPMurAc(oyl-L-Ala-D-gamma-Glu-L-Lys-D-Ala-D-Ala) <=> UMP + MurAc(oyl-L-Ala-D-gamma-Glu-L-Lys-D-Ala-D-Ala)-diphospho- undecaprenol | cytosol | 2.7.8.13 | JV59_RS02060 | -
UDP-N-acetylmuramoyl-L-alanyl-gamma-D-glutamyl-meso-2,6-diaminopimeloyl-D-alanyl-D-alanine:undecaprenyl-phosphate phospho-N-acetylmuramoyl-pentapeptide-transferase | Undecaprenylphosphate + UDP-N-acetylmuramoyl-L-alanyl-D-glutamyl-6-carboxy-L-lysyl-D-alanyl- D-alanine <=> UMP + Undecaprenyl-diphospho-N-acetylmuramoyl-L-alanyl-D-glutamyl-meso-2-6-diaminopimeloyl-D-alanyl-D-alanine | cytosol | 2.7.8.13 | JV59_RS02060 | -
UDP-N-acetyl-D-glucosamine:undecaprenyl-diphospho-N-acetylmuramoyl-L-alanyl-gamma-D-glutamyl-meso-2,6-diaminopimeloyl-D-alanyl-D-alanine 4-beta-N-acetylglucosaminlytransferase | UDP-N-acetylglucosamine + Undecaprenyl-diphospho-N-acetylmuramoyl-L-alanyl-D-glutamyl-meso-2-6-diaminopimeloyl-D-alanyl-D-alanine <=> UDP + Undecaprenyl-diphospho-N-acetylmuramoyl--N-acetylglucosamine-L-ala-D-glu-meso-2-6-diaminopimeloyl-D-ala-D-ala | cytosol | 2.4.1.227 | JV59_RS02075 | -
Undecaprenyl-diphospho-N-acetylmuramoyl-(N-acetylglucosamine)- | ATP + NH3 + Undecaprenyl-diphospho-N-acetylmuramoyl--N-acetylglucosamine-L-ala-D-glu-meso-2-6-diaminopimeloyl-D-ala-D-ala => ADP + Phosphate + H+ + Undecaprenyl-diphospho-N-acetylmuramoyl-(N-acetylglucosamine)-L-alanyl-D-glutaminyl-meso-2,6-diaminopimeloyl-D-alanyl-D-alanine | cytosol | 6.3.1.2 | JV59_RS14935 | -
UDP-N-acetyl-D-glucosamine:N-acetyl-alpha-D-muramyl(oyl-L-Ala-gamma-D-Glu-L-Lys-D-Ala-D-Ala)-diphosphoundecaprenol 4-beta-N-acetylglucosaminlytransferase | UDP-N-acetylglucosamine + MurAc(oyl-L-Ala-D-gamma-Glu-L-Lys-D-Ala-D-Ala)-diphospho- undecaprenol <=> UDP + Undecaprenyl-diphospho-N-acetylmuramoyl-(N-acetylglucosamine)-L-alanyl-gamma-D-glutamyl-L-lysyl-D-alanyl-D-alanine | cytosol | 2.4.1.227 | JV59_RS02075 | -
Undecaprenyl-diphospho-N-acetylmuramoyl-(N-acetylglucosamine)-L-alanyl-gamma-D-glutamyl-L-lysyl-D-alanyl-D-alanine:ammonia ligase (ADP-forming) | ATP + NH3 + Undecaprenyl-diphospho-N-acetylmuramoyl-(N-acetylglucosamine)-L-alanyl-gamma-D-glutamyl-L-lysyl-D-alanyl-D-alanine => ADP + Phosphate + H+ + Undecaprenyl-diphospho-N-acetylmuramoyl-(N-acetylglucosamine)-L-alanyl-D-isoglutaminyl-L-lysyl-D-alanyl-D-alanine | cytosol | 6.3.5.- | JV59_RS14935 | -